A KEGG organism pathway
Organism: Sceloporus undulatus (fence lizard) (Eukaryotes > Animals > Reptiles > Squamata) (part 13 of 14)
Derived from the reference map by orthology, which does not show that the pathway is active here.

## Further reactions
* 4-Trimethylammoniobutanoate <=> Carnitine. 4-Trimethylammoniobutanoate + 2-Oxoglutarate + Oxygen <=> Carnitine + Succinate + CO2 (R02397, EC 1.14.11.1). Catalysed by gamma-butyrobetaine dioxygenase: BBOX1 (121919604).
* Pseudouridine <=> Pseudouridine 5'-phosphate. ATP + Pseudouridine <=> ADP + Pseudouridine 5'-phosphate (R03315, EC 2.7.1.83). Catalysed by pseudouridylate synthase / pseudouridine kinase: 121930550.
* D-myo-Inositol 1,3-bisphosphate <=> Inositol 1-phosphate. D-myo-Inositol 1,3-bisphosphate + H2O <=> Inositol 1-phosphate + Orthophosphate (R03330, EC 3.1.3.64). Catalysed by myotubularin: MTM1.
* Protein lysine <=> Procollagen 5-hydroxy-L-lysine. Protein lysine + 2-Oxoglutarate + Oxygen <=> Procollagen 5-hydroxy-L-lysine + Succinate + CO2 (R03376, EC 1.14.11.4). Catalysed by procollagen-lysine,2-oxoglutarate 5-dioxygenase 1: PLOD1 (121936125); procollagen-lysine,2-oxoglutarate 5-dioxygenase 2: PLOD2 (121926241); lysyl hydroxylase/galactosyltransferase/glucosyltransferase: PLOD3 (121933382).
* Procollagen 5-hydroxy-L-lysine <=> 5-(D-Galactosyloxy)-L-lysine-procollagen. UDP-alpha-D-galactose + Procollagen 5-hydroxy-L-lysine <=> UDP + 5-(D-Galactosyloxy)-L-lysine-procollagen (R03380, EC 2.4.1.50). Catalysed by collagen beta-1,O-galactosyltransferase: COLGALT1 (121922563), COLGALT2 (121929604); lysyl hydroxylase/galactosyltransferase/glucosyltransferase: PLOD3.
* L-Hydroxylysine <=> 5-Phosphooxy-L-lysine. GTP + L-Hydroxylysine <=> GDP + 5-Phosphooxy-L-lysine (R03378, EC 2.7.1.81). Catalysed by hydroxylysine kinase: HYKK (121933276).
* 5-Phosphooxy-L-lysine <=> L-2-Aminoadipate 6-semialdehyde. 5-Phosphooxy-L-lysine + H2O <=> L-2-Aminoadipate 6-semialdehyde + Ammonia + Orthophosphate (R10270, EC 4.2.3.134). Catalysed by 5-phosphonooxy-L-lysine phospho-lyase: 121924290.
* 1-(1-Alkenyl)-sn-glycero-3-phosphoethanolamine <=> sn-Glycero-3-phosphoethanolamine. 1-(1-Alkenyl)-sn-glycero-3-phosphoethanolamine + H2O <=> Aldehyde + sn-Glycero-3-phosphoethanolamine (R03415, EC 3.3.2.2). Catalysed by alkenylglycerophosphocholine hydrolase: 121934180, 121934182, TMEM86A (121935246).
* N6,N6,N6-Trimethyl-L-lysine <=> (3S)-3-Hydroxy-N6,N6,N6-trimethyl-L-lysine. N6,N6,N6-Trimethyl-L-lysine + 2-Oxoglutarate + Oxygen <=> (3S)-3-Hydroxy-N6,N6,N6-trimethyl-L-lysine + Succinate + CO2 (R03451, EC 1.14.11.8). Catalysed by trimethyllysine dioxygenase: TMLHE (121936961).
* 1D-myo-Inositol 3,4,5,6-tetrakisphosphate <=> 1D-myo-Inositol 1,3,4,5,6-pentakisphosphate. ATP + 1D-myo-Inositol 3,4,5,6-tetrakisphosphate <=> ADP + 1D-myo-Inositol 1,3,4,5,6-pentakisphosphate (R03479, EC 2.7.1.134). Catalysed by inositol-1,3,4-trisphosphate 5/6-kinase / inositol-tetrakisphosphate 1-kinase: ITPK1.
* Phylloquinone <=> Vitamin K1 epoxide. Phylloquinone + Oxidized dithiothreitol + H2O <=> Vitamin K1 epoxide + Dithiothreitol (R03511, EC 1.17.4.4). Catalysed by vitamin-K-epoxide reductase (warfarin-sensitive): VKORC1L1 (121916934), VKORC1 (121933336).
* Vitamin K1 epoxide <=> Phylloquinol. Gla protein + Vitamin K1 epoxide + H2O <=> Gla protein precursor + Phylloquinol + CO2 + Oxygen (R05144, EC 4.1.1.90). Catalysed by vitamin K-dependent gamma-carboxylase: GGCX (121933178).
* 2-Hydroxyglutarate <=> 2-Oxoglutarate. 2-Hydroxyglutarate + FAD <=> 2-Oxoglutarate + FADH2 (R03534, EC 1.1.99.2). Catalysed by 2-hydroxyglutarate dehydrogenase: L2HGDH (121933538).
* Carbamate <=> Carbamoyl phosphate. ATP + Carbamate <=> ADP + Carbamoyl phosphate (R01395, EC 6.3.5.5). Catalysed by carbamoyl-phosphate synthase / aspartate carbamoyltransferase / dihydroorotase: CAD.
* L-Selenocysteine <=> L-Alanine + Hydrogen selenide. L-Selenocysteine + Reduced acceptor <=> Hydrogen selenide + L-Alanine + Acceptor (R03599, EC 4.4.1.16). Catalysed by selenocysteine lyase: SCLY (121925143).
* Hydrogen selenide <=> Selenophosphoric acid. ATP + Hydrogen selenide + H2O <=> AMP + Selenophosphoric acid + Orthophosphate (R03595, EC 2.7.9.3). Catalysed by selenide, water dikinase: 121922708, SEPHS1 (121931698).
* Selenophosphoric acid <=> L-Selenocysteinyl-tRNA(Sec). O-Phosphoseryl-tRNA(Sec) + Selenophosphoric acid + H2O <=> L-Selenocysteinyl-tRNA(Sec) + 2 Orthophosphate (R08224, EC 2.9.1.2). Catalysed by O-phospho-L-seryl-tRNASec:L-selenocysteinyl-tRNA synthase: SEPSECS (121931334).
* Linoleate <=> Phosphatidylcholine. Phosphatidylcholine + H2O <=> 1-Acyl-sn-glycero-3-phosphocholine + Linoleate (R07064, EC 3.1.1.4). Catalysed by secretory phospholipase A2: 121914508, PLA2G10, PLA2G1B, 121916515, PLA2G3, PROCA1, 121918689, PLA2G12B, 121925038, PLA2G12A, 121936399, 121937198; phospholipase B1, membrane-associated: PLB1; cytosolic phospholipase A2: 121926764, 121926779, 121926840, 121934500, 121934545, 121935124; HRAS-like suppressor 3: 121915002, 121931152, 121932064.
* Glutaminyl-tRNA <=> L-Glutamine. ATP + L-Glutamine + tRNA(Gln) <=> AMP + Diphosphate + Glutaminyl-tRNA (R03652, EC 6.1.1.18). Catalysed by glutaminyl-tRNA synthetase: QARS1 (121923526).
* L-Dopachrome <=> 5,6-Dihydroxyindole-2-carboxylate (R03673, EC 5.3.3.12). Catalysed by dopachrome tautomerase: DCT (121925848).
* 5,6-Dihydroxyindole-2-carboxylate <=> 5,6-Indolequinone-2-carboxylic acid. 2 5,6-Dihydroxyindole-2-carboxylate + Oxygen <=> 2 5,6-Indolequinone-2-carboxylic acid + 2 H2O (R08965, EC 1.14.18.-). Catalysed by tyrosinase-related protein 1: TYRP1 (121922589).
* 5,6-Dihydroxyindole <=> Indole-5,6-quinone. 2 5,6-Dihydroxyindole + Oxygen <=> 2 Indole-5,6-quinone + 2 H2O (R04884, EC 1.14.18.1). Catalysed by tyrosinase: TYR.
* 2-Dehydro-3-deoxy-L-fuconate <=> L-Fuconate. L-Fuconate <=> 2-Dehydro-3-deoxy-L-fuconate + H2O (R03688, EC 4.2.1.68). Catalysed by L-fuconate dehydratase: 121917284, 121917332.
* Aminoacetone <=> Methylglyoxal. Aminoacetone + H2O + Oxygen <=> Methylglyoxal + Ammonia + Hydrogen peroxide (R02529, EC 1.4.3.21, 1.4.3.4). Catalysed by monoamine oxidase: 121925515, 121925720, 121927300; primary-amine oxidase: 121924846, 121934530, 121935130.
* Linoleoyl-CoA <=> gamma-Linolenoyl-CoA. Linoleoyl-CoA + 2 Ferrocytochrome b5 + Oxygen + 2 H+ <=> gamma-Linolenoyl-CoA + 2 Ferricytochrome b5 + 2 H2O (R03814, EC 1.14.19.3). Catalysed by acyl-CoA 6-desaturase (Delta-6 desaturase): 121930482.
* Phylloquinone <=> Phylloquinol. Phylloquinone + NADH + H+ <=> Phylloquinol + NAD+ (R03816, EC 1.6.5.2). Catalysed by NAD(P)H dehydrogenase (quinone): NQO1.
* Tryparedoxin <=> Tryparedoxin disulfide. 2'-Deoxyribonucleoside diphosphate + Tryparedoxin disulfide + H2O <=> Ribonucleoside diphosphate + Tryparedoxin (R08363, EC 1.17.4.1). Catalysed by ribonucleoside-diphosphate reductase subunit M1: RRM1; ribonucleoside-diphosphate reductase subunit M2: RRM2, RRM2B.
* Protein lysine <=> Protein N6-methyl-L-lysine. Protein lysine + S-Adenosyl-L-methionine <=> Protein N6-methyl-L-lysine + S-Adenosyl-L-homocysteine (R03875, EC 2.1.1.354, 2.1.1.355, 2.1.1.356, 2.1.1.357, 2.1.1.359, 2.1.1.360, 2.1.1.361, 2.1.1.364, 2.1.1.367, 2.1.1.370, 2.1.1.371, 2.1.1.60). Catalysed by [histone H3]-lysine9 N-methyltransferase (ecotropic virus integration site 1 protein): MECOM (121926171); [histone H3]-lysine4 N-trimethyltransferase ASH1L: ASH1L (121916058); [histone H3]-lysine4 N-trimethyltransferase MLL1: KMT2A (121935627); [histone H3]-lysine4 N-trimethyltransferase MLL2: KMT2D (121922468); [histone H3]-lysine4 N-trimethyltransferase MLL3: KMT2C (121934860); [histone H3]-lysine4 N-trimethyltransferase MLL5: KMT2E (121931651); [histone H3]-lysine9 N-trimethyltransferase SUV39H: SUV39H1 (121922732); [histone H3]-lysine9 N-trimethyltransferase EHMT: EHMT2 (121921274), EHMT1 (121936454); [histone H3]-lysine4 N-trimethyltransferase SETD1: SETD1B (121916642), SETD1A (121933310); [histone H3]-lysine36 N-trimethyltransferase: SETD2 (121933414); [histone H3]-lysine36 N-dimethyltransferase NSD2: NSD2 (121925219); [histone H3]-lysine4 N-dimethyltransferase / [histone H3]-lysine27 N-dimethyltransferase: NSD3 (121933496); [histone H3]-lysine4/36 N-trimethyltransferase SMYD: SMYD2 (121914465), SMYD3 (121919358), SMYD1 (121933345); [histone H3]-lysine79 N-trimethyltransferase: DOT1L (121937052); [histone H4]-lysine20 N-methyltransferase SETD8: KMT5A (121916628); [histone H3]-lysine27 N-trimethyltransferase EZH2: EZH2 (121932530); [histone H3]-lysine4 N-methyltransferase: SETD7 (121931253); [histone H3]-lysine9 N-trimethyltransferase PRDM2: PRDM2 (121936691); [histone H3]-lysine36 N-dimethyltransferase SETMAR: 121924326; [histone H3]-lysine4 N-trimethyltransferase MLL4: KMT2B (121915298); [histone H3]-lysine36 N-dimethyltransferase NSD1: NSD1 (121922396); [histone H3]-lysine27 N-trimethyltransferase EZH1: EZH1 (121934119); [histone H3]-lysine9 N-trimethyltransferase SETDB2: SETDB2 (121921808); calmodulin-lysine N-methyltransferase: CAMKMT (121925754); [histone H4]-lysine20 N-methyltransferase PRDM6: PRDM6 (121923239); [histone H3]-lysine9 N-methyltransferase: PRDM16 (121936468).
* Protein N6-methyl-L-lysine <=> Protein N6,N6-dimethyl-L-lysine. S-Adenosyl-L-methionine + Protein N6-methyl-L-lysine <=> S-Adenosyl-L-homocysteine + Protein N6,N6-dimethyl-L-lysine (R04866, EC 2.1.1.354, 2.1.1.355, 2.1.1.356, 2.1.1.357, 2.1.1.359, 2.1.1.360, 2.1.1.362, 2.1.1.370, 2.1.1.371, 2.1.1.60). Catalysed by [histone H3]-lysine4 N-trimethyltransferase ASH1L: ASH1L; [histone H3]-lysine4 N-trimethyltransferase MLL1: KMT2A; [histone H3]-lysine4 N-trimethyltransferase MLL2: KMT2D; [histone H3]-lysine4 N-trimethyltransferase MLL3: KMT2C; [histone H3]-lysine4 N-trimethyltransferase MLL5: KMT2E; [histone H3]-lysine9 N-trimethyltransferase SUV39H: SUV39H1; [histone H3]-lysine9 N-trimethyltransferase EHMT: EHMT2, EHMT1; [histone H3]-lysine4 N-trimethyltransferase SETD1: SETD1B, SETD1A; [histone H3]-lysine36 N-trimethyltransferase: SETD2; [histone H3]-lysine36 N-dimethyltransferase NSD2: NSD2; [histone H3]-lysine4 N-dimethyltransferase / [histone H3]-lysine27 N-dimethyltransferase: NSD3; [histone H3]-lysine4/36 N-trimethyltransferase SMYD: SMYD2, SMYD3, SMYD1; [histone H3]-lysine79 N-trimethyltransferase: DOT1L; [histone H4]-N-methyl-L-lysine20 N-methyltransferase: KMT5B (121928073), KMT5C (121934852); [histone H3]-lysine27 N-trimethyltransferase EZH2: EZH2; [histone H3]-lysine9 N-trimethyltransferase PRDM2: PRDM2; [histone H3]-lysine36 N-dimethyltransferase SETMAR: 121924326; [histone H3]-lysine4 N-trimethyltransferase MLL4: KMT2B; [histone H3]-lysine36 N-dimethyltransferase NSD1: NSD1; [histone H3]-lysine27 N-trimethyltransferase EZH1: EZH1; [histone H3]-lysine9 N-trimethyltransferase SETDB2: SETDB2; calmodulin-lysine N-methyltransferase: CAMKMT.
* Protein N6,N6-dimethyl-L-lysine <=> Protein N6,N6,N6-trimethyl-L-lysine. S-Adenosyl-L-methionine + Protein N6,N6-dimethyl-L-lysine <=> S-Adenosyl-L-homocysteine + Protein N6,N6,N6-trimethyl-L-lysine (R04867, EC 2.1.1.354, 2.1.1.355, 2.1.1.356, 2.1.1.359, 2.1.1.360, 2.1.1.366, 2.1.1.60). Catalysed by [histone H3]-lysine4 N-trimethyltransferase ASH1L: ASH1L; [histone H3]-lysine4 N-trimethyltransferase MLL1: KMT2A; [histone H3]-lysine4 N-trimethyltransferase MLL2: KMT2D; [histone H3]-lysine4 N-trimethyltransferase MLL3: KMT2C; [histone H3]-lysine4 N-trimethyltransferase MLL5: KMT2E; [histone H3]-lysine9 N-trimethyltransferase SUV39H: SUV39H1; [histone H3]-lysine9 N-trimethyltransferase EHMT: EHMT2, EHMT1; [histone H3]-N6,N6-dimethyl-lysine9 N-methyltransferase: SETDB1 (121916245); [histone H3]-lysine4 N-trimethyltransferase SETD1: SETD1B, SETD1A; [histone H3]-lysine36 N-trimethyltransferase: SETD2; [histone H3]-lysine36 N-dimethyltransferase NSD2: NSD2; [histone H3]-lysine4 N-dimethyltransferase / [histone H3]-lysine27 N-dimethyltransferase: NSD3; [histone H3]-lysine4/36 N-trimethyltransferase SMYD: SMYD2, SMYD3, SMYD1; [histone H3]-lysine79 N-trimethyltransferase: DOT1L; [histone H3]-lysine27 N-trimethyltransferase EZH2: EZH2; [histone H3]-lysine9 N-trimethyltransferase PRDM2: PRDM2; [histone H3]-lysine4 N-trimethyltransferase MLL4: KMT2B; [histone H3]-lysine36 N-dimethyltransferase NSD1: NSD1; [histone H3]-lysine27 N-trimethyltransferase EZH1: EZH1; [histone H3]-lysine9 N-trimethyltransferase SETDB2: SETDB2; calmodulin-lysine N-methyltransferase: CAMKMT.
* Glutaminyl-tRNA <=> L-Glutamyl-tRNA(Gln). Glutaminyl-tRNA + L-Glutamate + Orthophosphate + ADP <=> L-Glutamyl-tRNA(Gln) + L-Glutamine + ATP + H2O (R03905, EC 6.3.5.7). Catalysed by aspartyl-tRNA(Asn)/glutamyl-tRNA(Gln) amidotransferase subunit A: QRSL1 (121923095); aspartyl-tRNA(Asn)/glutamyl-tRNA(Gln) amidotransferase subunit B: GATB (121930618); aspartyl-tRNA(Asn)/glutamyl-tRNA(Gln) amidotransferase subunit C: GATC (121916433).
* Chondroitin <=> Dermatan (R04104, EC 5.1.3.19). Catalysed by chondroitin-glucuronate 5-epimerase: DSE (121919092), 121927514.
* 3-Hydroxyisovaleryl-CoA <=> 3-Methylcrotonyl-CoA. 3-Hydroxyisovaleryl-CoA <=> 3-Methylcrotonyl-CoA + H2O (R04137, EC 4.2.1.17). Catalysed by enoyl-CoA hydratase: ECHS1; enoyl-CoA hydratase / 3-hydroxyacyl-CoA dehydrogenase / 3,2-trans-enoyl-CoA isomerase: EHHADH; enoyl-CoA hydratase / long-chain 3-hydroxyacyl-CoA dehydrogenase: HADHA.
* 2-Acyl-1-alkyl-sn-glycero-3-phosphate <=> 1-Alkyl-2-acylglycerol. 2-Acyl-1-alkyl-sn-glycero-3-phosphate + H2O <=> 1-Alkyl-2-acylglycerol + Orthophosphate (R04162, EC 3.1.3.4). Catalysed by phospholipid phosphatase: 121922711, PLPP1, PLPP3, PLPP2.
* Globoside <=> alpha-D-Galactosyl-(1->4)-beta-D-galactosyl-(1->4)-beta-D-glucosyl-(1<->1)-ceramide. alpha-D-Galactosyl-(1->4)-beta-D-galactosyl-(1->4)-beta-D-glucosyl-(1<->1)-ceramide + N-Acetyl-D-galactosamine <=> Globoside + H2O (R04184, EC 3.2.1.52). Catalysed by hexosaminidase: HEXB, HEXA.
* alpha-D-Galactosyl-(1->4)-beta-D-galactosyl-(1->4)-beta-D-glucosyl-(1<->1)-ceramide <=> Lactosylceramide. alpha-D-Galactosyl-(1->4)-beta-D-galactosyl-(1->4)-beta-D-glucosyl-(1<->1)-ceramide + H2O <=> D-Galactose + Lactosylceramide (R03618, EC 3.2.1.22). Catalysed by alpha-galactosidase: GLA.
* (2S,3S)-3-Hydroxy-2-methylbutanoyl-CoA <=> 2-Methylacetoacetyl-CoA. (2S,3S)-3-Hydroxy-2-methylbutanoyl-CoA + NAD+ <=> 2-Methylacetoacetyl-CoA + NADH + H+ (R04203, EC 1.1.1.178, 1.1.1.35). Catalysed by 3-hydroxyacyl-CoA dehydrogenase: HADH; enoyl-CoA hydratase / 3-hydroxyacyl-CoA dehydrogenase / 3,2-trans-enoyl-CoA isomerase: EHHADH; 3-hydroxyacyl-CoA dehydrogenase / 3-hydroxy-2-methylbutyryl-CoA dehydrogenase: HSD17B10 (121922707).
* (2S,3S)-3-Hydroxy-2-methylbutanoyl-CoA <=> 2-Methylbut-2-enoyl-CoA. (2S,3S)-3-Hydroxy-2-methylbutanoyl-CoA <=> 2-Methylbut-2-enoyl-CoA + H2O (R04204, EC 4.2.1.17). Catalysed by enoyl-CoA hydratase: ECHS1; enoyl-CoA hydratase / 3-hydroxyacyl-CoA dehydrogenase / 3,2-trans-enoyl-CoA isomerase: EHHADH; enoyl-CoA hydratase / long-chain 3-hydroxyacyl-CoA dehydrogenase: HADHA.
* 2-Methylbut-2-enoyl-CoA <=> (S)-2-Methylbutanoyl-CoA. (S)-2-Methylbutanoyl-CoA + Acceptor <=> 2-Methylbut-2-enoyl-CoA + Reduced acceptor (R03172, EC 1.3.8.1, 1.3.8.5, 1.3.8.7). Catalysed by butyryl-CoA dehydrogenase: ACADS; acyl-CoA dehydrogenase: ACADM; short-chain 2-methylacyl-CoA dehydrogenase: ACADSB.
* 2-Aminoethylphosphonate <=> CMP-2-aminoethylphosphonate. CTP + 2-Aminoethylphosphonate <=> Diphosphate + CMP-2-aminoethylphosphonate (R04247, EC 2.7.7.14). Catalysed by ethanolamine-phosphate cytidylyltransferase: PCYT2.
* CMP-2-aminoethylphosphonate <=> Diacylglyceryl-2-aminoethylphosphonate. CMP-2-aminoethylphosphonate + 1,2-Diacyl-sn-glycerol <=> CMP + Diacylglyceryl-2-aminoethylphosphonate (R04920, EC 2.7.8.1). Catalysed by ethanolaminephosphotransferase: SELENOI; choline/ethanolamine phosphotransferase: CEPT1.
* trans-3-Hydroxy-L-proline <=> 1-Pyrroline-2-carboxylate. trans-3-Hydroxy-L-proline <=> 1-Pyrroline-2-carboxylate + H2O (R04374, EC 4.2.1.77). Catalysed by trans-L-3-hydroxyproline dehydratase: L3HYPDH (121931884).
* 1-(1-Alkenyl)-sn-glycero-3-phosphoethanolamine <=> O-1-Alk-1-enyl-2-acyl-sn-glycero-3-phosphoethanolamine. Acyl-CoA + 1-(1-Alkenyl)-sn-glycero-3-phosphoethanolamine <=> CoA + O-1-Alk-1-enyl-2-acyl-sn-glycero-3-phosphoethanolamine (R04413, EC 2.3.1.121). Catalysed by lysophospholipid acyltransferase: LPCAT4.
* O-1-Alk-1-enyl-2-acyl-sn-glycero-3-phosphoethanolamine <=> 1-Alkyl-2-acylglycerophosphoethanolamine. 1-Alkyl-2-acylglycerophosphoethanolamine + 2 Ferrocytochrome b5 + Oxygen + 2 H+ <=> O-1-Alk-1-enyl-2-acyl-sn-glycero-3-phosphoethanolamine + 2 Ferricytochrome b5 + 2 H2O (R04571, EC 1.14.19.77). Catalysed by plasmanylethanolamine desaturase: 121927916.
* O-1-Alk-1-enyl-2-acyl-sn-glycero-3-phosphoethanolamine <=> 1-Alkenyl-2-acylglycerol. O-1-Alk-1-enyl-2-acyl-sn-glycero-3-phosphoethanolamine + CMP <=> 1-Alkenyl-2-acylglycerol + CDP-ethanolamine (R07384, EC 2.7.8.1). Catalysed by ethanolaminephosphotransferase: SELENOI; choline/ethanolamine phosphotransferase: CEPT1.
* O-1-Alk-1-enyl-2-acyl-sn-glycero-3-phosphoethanolamine <=> 2-Acyl-1-(1-alkenyl)-sn-glycero-3-phosphate. O-1-Alk-1-enyl-2-acyl-sn-glycero-3-phosphoethanolamine + H2O <=> 2-Acyl-1-(1-alkenyl)-sn-glycero-3-phosphate + Ethanolamine (R07385, EC 3.1.4.4). Catalysed by phospholipase D1/2: PLD1, PLD2; phospholipase D3/4: PLD3, PLD4.
* Phosphatidylinositol-3,4,5-trisphosphate <=> 1-Phosphatidyl-D-myo-inositol 4,5-bisphosphate. Phosphatidylinositol-3,4,5-trisphosphate + H2O <=> 1-Phosphatidyl-D-myo-inositol 4,5-bisphosphate + Orthophosphate (R04513, EC 3.1.3.67). Catalysed by phosphatidylinositol-3,4,5-trisphosphate 3-phosphatase and dual-specificity protein phosphatase PTEN: PTEN.
* Phosphatidylinositol-3,4,5-trisphosphate <=> 1-Phosphatidyl-D-myo-inositol 4,5-bisphosphate. ATP + 1-Phosphatidyl-D-myo-inositol 4,5-bisphosphate <=> ADP + Phosphatidylinositol-3,4,5-trisphosphate (R04545, EC 2.7.1.153). Catalysed by phosphatidylinositol-4,5-bisphosphate 3-kinase catalytic subunit alpha/beta/delta: PIK3CB (121925257), PIK3CA (121925596), 121932579, PIK3CD (121937300); phosphatidylinositol-4,5-bisphosphate 3-kinase catalytic subunit gamma: PIK3CG (121931108).
* D-Galactosyl-N-acetyl-D-galactosaminyl-(N-acetylneuraminyl)-D-galactosyl-D-glucosylceramide <=> N-Acetyl-D-galactosaminyl-(N-acetylneuraminyl)-D-galactosyl-D-glucosylceramide. D-Galactosyl-N-acetyl-D-galactosaminyl-(N-acetylneuraminyl)-D-galactosyl-D-glucosylceramide + H2O <=> N-Acetyl-D-galactosaminyl-(N-acetylneuraminyl)-D-galactosyl-D-glucosylceramide + D-Galactose (R04633, EC 3.2.1.23). Catalysed by beta-galactosidase: GLB1.
* N-Acetyl-D-galactosaminyl-(N-acetylneuraminyl)-D-galactosyl-D-glucosylceramide <=> GM3. N-Acetyl-D-galactosaminyl-(N-acetylneuraminyl)-D-galactosyl-D-glucosylceramide + H2O <=> GM3 + N-Acetyl-D-galactosamine (R04586, EC 3.2.1.52). Catalysed by hexosaminidase: HEXB, HEXA.
* GM3 <=> Lactosylceramide. Lactosylceramide + N-Acetylneuraminate <=> GM3 + H2O (R03491, EC 3.2.1.18). Catalysed by sialidase-1: NEU1; sialidase-2/3/4: 121926181, 121926362, NEU4.
* 17alpha,21-Dihydroxy-5beta-pregnane-3,11,20-trione <=> Cortisone. 17alpha,21-Dihydroxy-5beta-pregnane-3,11,20-trione + NADP+ <=> Cortisone + NADPH + H+ (R02893, EC 1.3.1.3). Catalysed by 3-oxo-5-beta-steroid 4-dehydrogenase: AKR1D1.
* Dihydrocortisol <=> Cortisol. Dihydrocortisol + NADP+ <=> Cortisol + NADPH + H+ (R02841, EC 1.3.1.3). Catalysed by 3-oxo-5-beta-steroid 4-dehydrogenase: AKR1D1.
* 21-Deoxycortisol <=> 11beta-Hydroxyprogesterone. 21-Deoxycortisol + [Oxidized NADPH---hemoprotein reductase] + H2O <=> 11beta-Hydroxyprogesterone + [Reduced NADPH---hemoprotein reductase] + Oxygen (R04852, EC 1.14.14.19). Catalysed by steroid 17alpha-monooxygenase / 17alpha-hydroxyprogesterone deacetylase: 121925460.
* 5-Hydroxyindoleacetaldehyde <=> 5-Hydroxyindoleacetate. 5-Hydroxyindoleacetaldehyde + NAD+ + H2O <=> 5-Hydroxyindoleacetate + H+ + NADH (R04903, EC 1.2.1.3). Catalysed by aldehyde dehydrogenase (NAD+): ALDH2, ALDH3A2, ALDH16A1; aldehyde dehydrogenase family 9 member A1: 121929230; aldehyde dehydrogenase family 7 member A1: ALDH7A1.
* 5-Hydroxyindoleacetaldehyde <=> 5-Hydroxyindoleacetate. 5-Hydroxyindoleacetaldehyde + Oxygen + H2O <=> 5-Hydroxyindoleacetate + Hydrogen peroxide (R04904, EC 1.2.3.1). Catalysed by aldehyde oxidase: AOX1.
* 5-Hydroxykynurenamine <=> 4,6-Dihydroxyquinoline. 5-Hydroxykynurenamine + H2O + Oxygen <=> 4,6-Dihydroxyquinoline + Ammonia + Hydrogen peroxide + H2O (R04908, EC 1.4.3.4). Catalysed by monoamine oxidase: 121925515, 121925720, 121927300.
* 5-Hydroxykynurenamine <=> 5-Hydroxykynurenine. 5-Hydroxykynurenamine + CO2 <=> 5-Hydroxykynurenine (R04909, EC 4.1.1.28). Catalysed by aromatic-L-amino-acid/L-tryptophan decarboxylase: DDC.
* Se-Methyl-L-selenocysteine <=> Methaneselenol. Se-Methyl-L-selenocysteine + H2O <=> Pyruvate + Ammonia + Methaneselenol (R09366, EC 4.4.1.1, 4.4.1.13). Catalysed by kynurenine---oxoglutarate transaminase / cysteine-S-conjugate beta-lyase / glutamine---phenylpyruvate transaminase: KYAT3, KYAT1; cystathionine gamma-lyase: CTH.
* L-Selenocystathionine <=> Selenohomocysteine. L-Selenocystathionine + H2O <=> Selenohomocysteine + Ammonia + Pyruvate (R04941, EC 4.4.1.13). Catalysed by kynurenine---oxoglutarate transaminase / cysteine-S-conjugate beta-lyase / glutamine---phenylpyruvate transaminase: KYAT3, KYAT1.
* Selenohomocysteine <=> L-Selenomethionine. Selenohomocysteine + 5-Methyltetrahydropteroyltri-L-glutamate <=> L-Selenomethionine + Tetrahydropteroyltri-L-glutamate (R09365, EC 2.1.1.13). Catalysed by 5-methyltetrahydrofolate--homocysteine methyltransferase: MTR.
* L-Selenomethionine <=> Methaneselenol. L-Selenomethionine + H2O <=> Methaneselenol + Ammonia + 2-Oxobutanoate (R04770, EC 4.4.1.1). Catalysed by cystathionine gamma-lyase: CTH.
* L-Selenomethionine <=> Selenomethionyl-tRNA(Met). ATP + L-Selenomethionine + tRNA(Met) <=> AMP + Diphosphate + Selenomethionyl-tRNA(Met) (R04773, EC 6.1.1.10). Catalysed by methionyl-tRNA synthetase: MARS1 (121921329), MARS2 (121936297).
* D-Urobilinogen <=> Bilirubin beta-diglucuronide. Bilirubin beta-diglucuronide + 2 H2O + 3 Reduced acceptor <=> D-Urobilinogen + 2 D-Glucuronate + 3 Acceptor (R04979, EC 3.2.1.31). Catalysed by beta-glucuronidase: GUSB.
* GA1 <=> GA2. GA1 + H2O <=> GA2 + D-Galactose (R05112, EC 3.2.1.23). Catalysed by beta-galactosidase: GLB1.
* GA2 <=> Lactosylceramide. GA2 + H2O <=> Lactosylceramide + N-Acetyl-D-galactosamine (R03492, EC 3.2.1.52). Catalysed by hexosaminidase: HEXB, HEXA.
* trans-3-Chloroacrylic acid <=> trans-3-Chloroallyl aldehyde. trans-3-Chloroallyl aldehyde + H2O <=> trans-3-Chloroacrylic acid + 2 H+ (R05237, EC 1.2.1.3). Catalysed by aldehyde dehydrogenase (NAD+): ALDH2, ALDH3A2, ALDH16A1.
* trans-3-Chloroallyl aldehyde <=> trans-3-Chloro-2-propene-1-ol. trans-3-Chloro-2-propene-1-ol + NAD+ <=> trans-3-Chloroallyl aldehyde + NADH + H+ (R05233, EC 1.1.1.1). Catalysed by S-(hydroxymethyl)glutathione dehydrogenase / alcohol dehydrogenase: 121931723.
* cis-3-Chloroacrylic acid <=> cis-3-Chloroallyl aldehyde. cis-3-Chloroallyl aldehyde + H2O <=> cis-3-Chloroacrylic acid + 2 H+ (R05238, EC 1.2.1.3). Catalysed by aldehyde dehydrogenase (NAD+): ALDH2, ALDH3A2, ALDH16A1.
* cis-3-Chloroallyl aldehyde <=> cis-3-Chloro-2-propene-1-ol. cis-3-Chloro-2-propene-1-ol + NAD+ <=> cis-3-Chloroallyl aldehyde + NADH + H+ (R05234, EC 1.1.1.1). Catalysed by S-(hydroxymethyl)glutathione dehydrogenase / alcohol dehydrogenase: 121931723.
* Chloroacetic acid <=> Chloroacetaldehyde. Chloroacetaldehyde + NAD+ + H2O <=> Chloroacetic acid + NADH + H+ (R05286, EC 1.2.1.3). Catalysed by aldehyde dehydrogenase (NAD+): ALDH2, ALDH3A2, ALDH16A1.
* cis-2-Chloro-4-carboxymethylenebut-2-en-1,4-olide <=> 2-Chloromaleylacetate. cis-2-Chloro-4-carboxymethylenebut-2-en-1,4-olide + H2O <=> 2-Chloromaleylacetate (R05511, EC 3.1.1.45). Catalysed by carboxymethylenebutenolidase: 121927853.
* Reduced riboflavin <=> Riboflavin. Reduced riboflavin + NADP+ <=> Riboflavin + NADPH + H+ (R05707, EC 1.5.1.30). Catalysed by biliverdin reductase / flavin reductase: BLVRB.
* 1-Phosphatidyl-1D-myo-inositol 3,5-bisphosphate <=> 1-Phosphatidyl-1D-myo-inositol 3-phosphate. ATP + 1-Phosphatidyl-1D-myo-inositol 3-phosphate <=> ADP + 1-Phosphatidyl-1D-myo-inositol 3,5-bisphosphate (R05802, EC 2.7.1.150). Catalysed by 1-phosphatidylinositol-3-phosphate 5-kinase: PIKFYVE (121930840).
* Sialyl-Tn antigen <=> Tn antigen. CMP-N-acetylneuraminate + Tn antigen <=> CMP + Sialyl-Tn antigen (R05911, EC 2.4.3.3). Catalysed by alpha-N-acetylgalactosaminide alpha-2,6-sialyltransferase (sialyltransferase 7A): ST6GALNAC1.
* GT1aalpha <=> GD1a. CMP-N-acetylneuraminate + GD1a <=> CMP + GT1aalpha (R05945). Catalysed by N-acetylgalactosaminide alpha-2,6-sialyltransferase (sialyltransferase 7F): ST6GALNAC6 (121936531).
* GQ1balpha <=> GT1b. CMP-N-acetylneuraminate + GT1b <=> CMP + GQ1balpha (R05951). Catalysed by N-acetylgalactosaminide alpha-2,6-sialyltransferase (sialyltransferase 7F): ST6GALNAC6.
* GD1a <=> GM1b. CMP-N-acetylneuraminate + GM1b <=> CMP + GD1a (R05959, EC 2.4.3.7). Catalysed by N-acetylgalactosaminide alpha-2,6-sialyltransferase (sialyltransferase 7C): ST6GALNAC3; N-acetylgalactosaminide alpha-2,6-sialyltransferase (sialyltransferase 7D): ST6GALNAC4; N-acetylgalactosaminide alpha-2,6-sialyltransferase (sialyltransferase 7E): ST6GALNAC5 (121928607); N-acetylgalactosaminide alpha-2,6-sialyltransferase (sialyltransferase 7F): ST6GALNAC6.
* Forssman antigen <=> Globoside. UDP-N-acetyl-D-galactosamine + Globoside <=> UDP + Forssman antigen (R05965, EC 2.4.1.88). Catalysed by globoside alpha-N-acetylgalactosaminyltransferase: GBGT1.
* Forssman antigen <=> Globoside. H2O + Forssman antigen <=> N-Acetyl-D-galactosamine + Globoside (R05966, EC 3.2.1.49). Catalysed by alpha-N-acetylgalactosaminidase: 121914721, NAGA (121930837).
* Globo-H <=> Galactosylgloboside. GDP-L-fucose + Galactosylgloboside <=> GDP + Globo-H (R05968, EC 2.4.1.69). Catalysed by galactoside 2-L-fucosyltransferase 1/2: FUT2.
* Sialyl-3-paragloboside <=> IV3NeuAc,III3Fuc-nLc4Cer. GDP-L-fucose + Sialyl-3-paragloboside <=> GDP + IV3NeuAc,III3Fuc-nLc4Cer (R06075, EC 2.4.1.65, 2.4.1.-). Catalysed by galactoside 3(4)-fucosyltransferase 3: 121918790, 121936493; galactoside alpha-1,3-fucosyltransferase 4: FUT4; galactoside alpha-1,3-fucosyltransferase 7: FUT7 (121935997).
* Fuc-Lc4Cer <=> Lc4Cer. GDP-L-fucose + Lc4Cer <=> GDP + Fuc-Lc4Cer (R06155, EC 2.4.1.65). Catalysed by galactoside 3(4)-fucosyltransferase 3: 121918790, 121936493.
* Type IA glycolipid <=> ALeb glycolipid. GDP-L-fucose + Type IA glycolipid <=> GDP + ALeb glycolipid (R06162, EC 2.4.1.65). Catalysed by galactoside 3(4)-fucosyltransferase 3: 121918790, 121936493.
* L-Allothreonine <=> Glycine. L-Allothreonine <=> Glycine + Acetaldehyde (R06171, EC 4.1.2.48). Catalysed by threonine aldolase: 121922786.
* Gal-TypeIIA glycolipid <=> Type IIIH glycolipid. GDP-L-fucose + Gal-TypeIIA glycolipid <=> GDP + Type IIIH glycolipid (R06031, EC 2.4.1.69). Catalysed by galactoside 2-L-fucosyltransferase 1/2: FUT2.
* 20-HETE <=> Arachidonate. Arachidonate + [Reduced NADPH---hemoprotein reductase] + Oxygen <=> 20-HETE + [Oxidized NADPH---hemoprotein reductase] + H2O (R07041, EC 1.14.14.80). Catalysed by long-chain fatty acid omega-monooxygenase: 121931767.
* 11H-14,15-EETA <=> 15(S)-HPETE. 15(S)-HPETE <=> 11H-14,15-EETA (R07043, EC 1.14.14.1). Catalysed by cytochrome P450 family 2 subfamily C8: 121921666.
* 15(S)-HPETE <=> (15S)-15-Hydroxy-5,8,11-cis-13-trans-eicosatetraenoate. 2 Glutathione + 15(S)-HPETE <=> Glutathione disulfide + (15S)-15-Hydroxy-5,8,11-cis-13-trans-eicosatetraenoate + H2O (R07035, EC 1.11.1.12). Catalysed by phospholipid-hydroperoxide glutathione peroxidase: GPX4.
* 15(S)-HPETE <=> 15H-11,12-EETA (R07042, EC 1.14.14.1). Catalysed by cytochrome P450 family 2 subfamily C8: 121921666.
* 19(S)-HETE <=> Arachidonate. Arachidonate + [Reduced NADPH---hemoprotein reductase] + Oxygen <=> 19(S)-HETE + [Oxidized NADPH---hemoprotein reductase] + H2O (R07046, EC 1.14.14.80). Catalysed by long-chain fatty acid omega-monooxygenase: 121931767.

The pathway described above: Metabolic pathways - Sceloporus undulatus (fence lizard)
KEGG pathway sund01100
